One subsystem of Achromobacter xylosoxidans GCA_008432465.1 (cristalzucsd/Achromobacter_xylosoxidans), a genome-scale metabolic model of Achromobacter xylosoxidans: 19 reactions and 23 genes.
The model file names no subsystems; reactions are grouped by the subsystem or pathway that their identifiers have in BiGG, VMH, KEGG or MetaCyc, so a group may be only a fragment of its pathway.

- N-Succinyl-LL-2,6-diaminoheptanedioate + H2O => LL-2,6-Diaminoheptanedioate + Succinate in the cytoplasm. Succinyl-diaminopimelate desuccinylase (EC 3.5.1.18), encoded by G_QEQ26364__46__1.
- LL-2,6-Diaminoheptanedioate <=> Meso-2,6-Diaminoheptanedioate in the cytoplasm. Diaminopimelate epimerase (EC 5.1.1.7), encoded by G_QEQ25910__46__1.
- H+ + Meso-2,6-Diaminoheptanedioate => L-Lysine + CO2 in the cytoplasm. Diaminopimelate decarboxylase (EC 4.1.1.20), encoded by G_QEQ24204__46__1 or G_QEQ26007__46__1.
- H+ + L-Lysine => 1,5-Diaminopentane + CO2 in the cytoplasm. Lysine decarboxylase (EC 4.1.1.18), encoded by G_QEQ25465__46__1.
- L-Lysine <=> (3S)-3,6-Diaminohexanoate in the cytoplasm. Lysine 2,3-aminomutase (EC 5.4.3.2), encoded by G_QEQ26313__46__1.
- L-Aspartate + ATP <=> ADP + 4-Phospho-L-aspartate in the cytoplasm. Aspartate kinase (EC 2.7.2.4), encoded by G_QEQ24627__46__1.
- L-Aspartate 4-semialdehyde + Phosphate + NADP+ <=> H+ + NADPH + 4-Phospho-L-aspartate in the cytoplasm. Aspartate-semialdehyde dehydrogenase (EC 1.2.1.11), encoded by G_QEQ22620__46__1.
- L-Homoserine + NADP+ <=> H+ + L-Aspartate 4-semialdehyde + NADPH in the cytoplasm. Homoserine dehydrogenase (NADPH) (EC 1.1.1.3), encoded by G_QEQ26203__46__1 or G_QEQ25650__46__1.
- L-Aspartate 4-semialdehyde + Pyruvate => H+ + 2 H2O + 2,3-Dihydrodipicolinate in the cytoplasm. Dihydrodipicolinate synthase, encoded by G_QEQ24680__46__1.
- H+ + NADPH + 2,3-Dihydrodipicolinate => NADP+ + 2,3,4,5-Tetrahydrodipicolinate in the cytoplasm. Dihydrodipicolinate reductase (NADPH) (EC 1.3.1.26), encoded by G_QEQ21859__46__1.
- H2O + 2,3,4,5-Tetrahydrodipicolinate + Succinyl-CoA => N-Succinyl-2-L-amino-6-oxoheptanedioate + CoA in the cytoplasm. Tetrahydrodipicolinate succinylase (EC 2.3.1.117), encoded by G_QEQ21263__46__1 or G_QEQ24130__46__1.
- 2-Oxoglutarate + N-Succinyl-LL-2,6-diaminoheptanedioate <=> L-Glutamate + N-Succinyl-2-L-amino-6-oxoheptanedioate in the cytoplasm. Succinyldiaminopimelate transaminase (EC 2.6.1.17), encoded by G_QEQ24129__46__1.
- L-Allo-threonine => Glycine + Acetaldehyde in the cytoplasm. L-allo-Threonine Aldolase, encoded by G_QEQ21515__46__1 or G_QEQ22125__46__1.
- L-Homoserine + ATP => H+ + ADP + O-Phospho-L-homoserine in the cytoplasm. Homoserine kinase (EC 2.7.1.39), encoded by G_QEQ22597__46__1.
- H2O + O-Phospho-L-homoserine => L-Threonine + Phosphate in the cytoplasm. Threonine synthase (EC 4.2.3.1), encoded by G_QEQ22389__46__1.
- L-Threonine => Glycine + Acetaldehyde in the cytoplasm. Threonine aldolase (EC 4.1.2.5, 4.1.2.48), encoded by G_QEQ20868__46__1 or G_QEQ21259__46__1 or G_QEQ22125__46__1.
- NADP+ + L-Allo-threonine <=> H+ + L-2-Amino-3-oxobutanoate + NADPH in the cytoplasm. L-allo-threonine dehydrogenase (EC 1.1.1.381), encoded by G_QEQ21261__46__1.
- H+ + L-2-Amino-3-oxobutanoate => Aminoacetone + CO2 in the cytoplasm. L-2-amino-3-oxobutanoate decarboxylation (spontaneous) (EC 1.1.1.381), spontaneous (no gene).
- H+ + Aminoacetone + NADH <=> NAD+ + 1-Aminopropan-2-ol in the cytoplasm. Aminopropanol dehydrogenase reversible (EC 2.3.1.37, 1.1.1.75), encoded by G_QEQ24500__46__1.

Genes: G_QEQ26364__46__1, G_QEQ25910__46__1, G_QEQ22389__46__1, G_QEQ24680__46__1, G_QEQ24627__46__1, G_QEQ22620__46__1, G_QEQ24204__46__1, G_QEQ26007__46__1, G_QEQ26203__46__1, G_QEQ25650__46__1, G_QEQ25465__46__1, G_QEQ21263__46__1, G_QEQ24130__46__1, G_QEQ21515__46__1, G_QEQ22125__46__1, G_QEQ20868__46__1, G_QEQ21259__46__1, G_QEQ21859__46__1, G_QEQ24500__46__1, G_QEQ22597__46__1, G_QEQ26313__46__1, G_QEQ24129__46__1, G_QEQ21261__46__1

Subsystem: Threonine and Lysine Metabolism